Propanoate metabolism in an organism or community that the file does not name
Subsystem of 867 (emmaatlls/git_repository_emma), a genome-scale metabolic model of an organism or community that the file does not name. It holds 3 reactions and 1 gene.
The model file names no subsystems; reactions are grouped by the subsystem or pathway that their identifiers have in BiGG, VMH, KEGG or MetaCyc, so a group may be only a fragment of its pathway.

- ATP + CoA + Propionate (n-C3:0) => AMP + Propanoyl-CoA + Diphosphate in the cytosol. Acetyl-CoA synthase (propionate) (EC 6.2.1.17), encoded by NKCLLO_00932.
- CoA + Propionyladenylate <=> AMP + Propanoyl-CoA in the cytosol. PACPT_1, encoded by NKCLLO_00932.
- ATP + Propionate (n-C3:0) <=> Propionyladenylate + Diphosphate in the cytosol. APAT_1, encoded by NKCLLO_00932.